# Cardiolipin Biosynthesis CL(i-12:0/17:0/i-18:0/18:2(9Z,11Z)) (SMP0302785)

Organism: Mus musculus
Category: Metabolite Pathway / Metabolic

## Summary
Cardiolipin (CL) is an important component of the inner mitochondrial membrane where it constitutes about 20% of the total lipid composition. It is essential for the optimal function of numerous enzymes that are involved in mitochondrial energy metabolism (Wikipedia). Cardiolipin biosynthesis occurs mainly in the mitochondria, but there also exists an alternative synthesis route for CDP-diacylglycerol that takes place in the endoplasmic reticulum. This second route may supplement this pathway. All membrane-localized enzymes are coloured dark green in the image. First, dihydroxyacetone phosphate (or glycerone phosphate) from glycolysis is used by the cytosolic enzyme glycerol-3-phosphate dehydrogenase [NAD(+)] to synthesize sn-glycerol 3-phosphate. Second, the mitochondrial outer membrane enzyme glycerol-3-phosphate acyltransferase esterifies an acyl-group to the sn-1 position of sn-glycerol 3-phosphate to form 1-acyl-sn-glycerol 3-phosphate (lysophosphatidic acid or LPA). Third, the enzyme 1-acyl-sn-glycerol-3-phosphate acyltransferase converts LPA into phosphatidic acid (PA or 1,2-diacyl-sn-glycerol 3-phosphate) by esterifying an acyl-group to the sn-2 position of the glycerol backbone. PA is then transferred to the inner mitochondrial membrane to continue cardiolipin synthesis. Fourth, magnesium-dependent phosphatidate cytidylyltransferase catalyzes the conversion of PA into CDP-diacylglycerol. Fifth, CDP-diacylglycerol--glycerol-3-phosphate 3-phosphatidyltransferase synthesizes phosphatidylglycerophosphate (PGP). Sixth, phosphatidylglycerophosphatase and protein-tyrosine phosphatase dephosphorylates PGP to form phosphatidylglycerol (PG). Last, cardiolipin synthase catalyzes the synthesis of cardiolipin by transferring a phosphatidyl group from a second CDP-diacylglycerol to PG. It requires a divalent metal cation cofactor.

## Proteins
Glycerol-3-phosphate dehydrogenase [NAD(+)], cytoplasmic (Gpd1, P13707); Glycerol-3-phosphate dehydrogenase [NAD(+)], cytoplasmic (Gpd1, Q5DTS5); 1-Acyl-sn-glycerol-3-phosphate acyltransferase epsilon (Agpat5, Q9D1E8); 1-acyl-sn-glycerol-3-phosphate acyltransferase epsilon (Agpat5, Q8CGN6); Phosphatidate cytidylyltransferase 2 (Cds2, Q99L43); Phosphatidate cytidylyltransferase 2 (Cds2, Q6NSU1); CDP-diacylglycerol--glycerol-3-phosphate 3-phosphatidyltransferase, mitochondrial (Pgs1, Q8BHF7); CDP-diacylglycerol--glycerol-3-phosphate 3-phosphatidyltransferase, mitochondrial (Pgs1, Q8R4R7); Phosphatidylglycerophosphatase and protein-tyrosine phosphatase 1 (Ptpmt1, Q66GT5); Phosphatidylglycerophosphatase and protein-tyrosine phosphatase 1 (Ptpmt1, Q9D622); Glycerol-3-phosphate acyltransferase; Cardiolipin synthase

## Genes in the diagram
Gpam, Crls1

## Metabolites
CDP-DG(i-18:0/18:2(9Z,11Z)); Coenzyme A; Cytidine monophosphate; Cytidine triphosphate; Dihydroxyacetone phosphate; Glycerol 3-phosphate; Heptadecanoyl-CoA; Hydrogen Ion; Isododecanoyl-CoA; LysoPA(i-12:0/0:0); NAD; NADH; PG(16:0/16:0); Phosphate; Pyrophosphate; Water

## Reactions among these elements
1. Dihydroxyacetone phosphate + NADH => Glycerol 3-phosphate + NAD; enzyme: Glycerol-3-phosphate dehydrogenase [NAD(+)], cytoplasmic (Gpd1)
2. Isododecanoyl-CoA + Glycerol 3-phosphate => Coenzyme A + LysoPA(i-12:0/0:0); enzyme: Glycerol-3-phosphate acyltransferase

## References
PMID 3027100, PMID 3755721, PMID 3015943, PMID 1721057, PMID 16682971, PMID 16141072